AGORA2 Streptococcus pneumoniae GA19101, a genome-scale metabolic model of Streptococcus pneumoniae GA19101: subsystems with one or two reactions

Benzoate degradation
1. 4-oxalocrotonate tautomerase, EC 5.3.2.6
   2-Hydroxymuconate <=> 4-Oxalocrotonate  (cytosol)
   Genes: CN56_RS07735

Butanoate metabolism
1. acetolactate decarboxylase, EC 4.1.1.5
   (S)-2-Acetolactate + H+ => (R)-Acetoin + CO2  (cytosol)
   Genes: CN56_RS09625
2. acetoin dehydrogenase complex, EC 2.3.1.190
   (R)-Acetoin + CoA + NAD+ <=> Acetaldehyde + Acetyl-CoA + H+ + NADH  (cytosol)
   Genes: CN56_RS08710 and CN56_RS08725 and CN56_RS08715 and CN56_RS08720

Fatty acid oxidation
1. Acetyl Coenzyme A Acp Transacylase, EC 2.3.1.38
   acyl carrier protein + Acetyl-CoA <=> Acetyl-ACP + CoA  (cytosol)
   Genes: CN56_RS05075 and CN56_RS05100
2. Malonyl Coenzyme A-Acp Transacylase, EC 2.3.1.85
   acyl carrier protein + Malonyl-CoA <=> CoA + Malonyl-[acyl-carrier protein]  (cytosol)
   Genes: CN56_RS05090

Ascorbate and aldarate metabolism
1. L-ascorbate 6-phosphate lactonase, EC 3.1.1.-
   L-ascorbate-6-phosphate + H2O => 3-keto-L-gulonate-6-phosphate + H+  (cytosol)
   Genes: CN56_RS12645

Biotin metabolism
1. biotin-carboxyl-carrier-protein:carbon-dioxide ligase (ADP-forming)
   Holocarboxylase (biotin covalent bound to Lys residue of apoC) + ATP + Bicarbonate => ADP + Carboxybiotin-carboxyl-carrier protein + H+ + phosphate  (cytosol)
   Genes: unknown gene and CN56_RS05105 and CN56_RS11870 and CN56_RS05115

Citric acid cycle
1. fumarate reductase, EC 1.3.99.1
   Fumarate + Menaquinol 8 => Menaquinone 8 + Succinate  (cytosol)
2. fumarate reductase, EC 1.3.99.1
   2-Demethylmenaquinol 8 + Fumarate => 2-Demethylmenaquinone 8 + Succinate  (cytosol)

tRNA Charging
1. glutamyl-tRNA reductase, EC 1.2.1.70
   L-Glutamyl-tRNA(Glu) + H+ + NADPH => L-Glutamate 1-semialdehyde + NADP+ + tRNA (Glu)  (cytosol)
2. Glutamyl-tRNA synthetase, EC 6.1.1.17
   ATP + L-glutamate + tRNA (Glu) => AMP + L-Glutamyl-tRNA(Glu) + Diphosphate  (cytosol)
   Genes: CN56_RS12915

Miscellaneous
1. Carboxylic Acid Dissociation, EC 4.2.1.1
   CO2 + H2O <=> H+ + Bicarbonate  (cytosol)
   Genes: CN56_RS03435

Biosynthesis of siderophore group nonribosomal peptides
1. isochorismatase, EC 3.3.2.1
   H2O + Isochorismate => 2,3-Dihydro-2,3-dihydroxybenzoate + Pyruvate  (cytosol)
   Genes: CN56_RS11250

Glyoxylate and dicarboxylate metabolism
1. Phosphoglycolate Phosphatase, EC 3.1.3.18
   2-phosphonatoglycolate(3-) + H2O => glycolate + phosphate  (cytosol)
   Genes: CN56_RS03780

Oxidative phosphorylation
1. Inorganic Diphosphatase, EC 3.6.1.1
   H2O + Diphosphate => H+ + 2 phosphate  (cytosol)
   Genes: CN56_RS10270

Lipoate metabolism
1. RE1944, EC 2.3.1.65
   ATP + Lipoate <=> lipoyl-AMP(1-) + Diphosphate  (cytosol)
   Genes: CN56_RS08705

ROS detoxification
1. Superoxide Dismutase, EC 1.15.1.1
   2 H+ + 2 superoxide => Hydrogen peroxide + O2  (cytosol)
   Genes: CN56_RS06545
2. hydrogen peroxide reductase (thioredoxin), EC 1.11.1.7
   Hydrogen peroxide + Reduced thioredoxin => 2 H2O + Oxidized thioredoxin  (cytosol)
   Genes: CN56_RS11310

Others
1. Peptide-methionine thioredoxin-disulfide S-oxidoreductase
   H2O + Peptide-L-methionine + Oxidized thioredoxin <=> Peptide-L-methionine (R)-S-oxide + Reduced thioredoxin  (cytosol)
   Genes: CN56_RS09465 or CN56_RS06105

Sulfur metabolism
1. Thioredoxin reductase (EC 1.8.1.9)
   H+ + NADPH + Oxidized thioredoxin <=> NADP+ + Reduced thioredoxin  (cytosol)
   Genes: CN56_RS09935 or CN56_RS10410

Methane metabolism
1. D-Xylulose-5-phosphate:formaldehyde glycolaldehydetransferase
   formaldehyde + D-xylulose 5-phosphate(2-) <=> glycerone + Glyceraldehyde 3-phosphate  (cytosol)

Unassigned
1. ATP:(R)-Glycerate 3-Phosphotransferase Ec:2.7.1.31
   ATP + D-glycerate => 3-Phospho-D-glycerate + ADP + H+  (cytosol)
   Genes: CN56_RS08315 or CN56_RS05680